Model Exported from COBRA Toolbox (gksuraishkumar/SPUM): Energy metabolism (part 6 of 6)
Organism: an organism or community that the file does not name
1139 reactions and 797 genes.

reaction | equation | compartment | EC | gene rule | PMID
pyrroline-5-carboxylate reductase (proC) | NADH + 2 H+ + L-1-Pyrroline-3-hydroxy-5-carboxylate <=> NAD+ + trans-4-Hydroxy-L-proline | cytoplasm | 1.5.1.2 | COBRAProtein156 or COBRAProtein155 or COBRAProtein154 | -
1-pyrroline-5-carboxylate dehydrogenase/proline dehydrogenase | NAD+ + H2O + L-4-Hydroxyglutamatesemialdehyde => NADH + 2 H+ + L-erythro-4-Hydroxyglutamate | cytoplasm | 1.2.1.88 | COBRAProtein146 or COBRAProtein145 | -
aldehyde dehydrogenase (NAD+) | H2O + NADP+ + 4-Aminobutanal => 2 H+ + 4-Aminobutanoate + NADPH | cytoplasm | 1.2.1.3 | COBRAProtein85 or COBRAProtein84 or COBRAProtein83 | -
phosphoribosyl-ATP pyrophosphohydrolase / phosphoribosyl-AMP cyclohydrolase (hisIE) | H2O + Phosphoribosyl-ATP => H+ + Diphosphate + Phosphoribosyl-AMP | cytoplasm | 3.6.1.31 | COBRAProtein165 | -
phosphoribosyl-ATP pyrophosphohydrolase / phosphoribosyl-AMP cyclohydrolase (hisIE) | H2O + Phosphoribosyl-AMP => 5-(5-Phospho-D-ribosylaminoformimino)-1-(5-phosphoribosyl)-imidazole-4-carboxamide | cytoplasm | 3.5.4.19 | COBRAProtein165 | -
phosphoribosylformimino-5-aminoimidazole carboxamide ribotide isomerase | 5-(5-Phospho-D-ribosylaminoformimino)-1-(5-phosphoribosyl)-imidazole-4-carboxamide => N-(5-Phospho-D-1-ribulosylformimino)-5-amino-1-(5-phospho-D-ribosyl)-4-imidazolecarboxamide | cytoplasm | 5.3.1.16 | COBRAProtein166 | -
shikimate kinase | ATP + Shikimate => H+ + ADP + Shikimate3-phosphate | cytoplasm | 2.7.1.71 | COBRAProtein188 | -
L-arogenate hydro-lyase (decarboxylating; L-phenylalanine-forming) | H+ + L-Arogenate => H2O + CO2 + L-Phenylalanine | cytoplasm | 4.2.1.51 | COBRAProtein201 | -
sulfate adenylyltransferase | 2 H+ + ATP + selenate => Diphosphate + adenosinephosphoselenate | cytoplasm | 2.7.7.4 | COBRAProtein225 | -
thioredoxin reductase (NADPH) | 4 H+ + 3 NADPH + selenite => 3 H2O + 3 NADP+ + selane | cytoplasm | 1.8.1.9 | COBRAProtein228 or COBRAProtein227 or COBRAProtein226 | -
gamma-glutamyltranspeptidase | H2O + Glutathione => L-Glutamate + Cys-Gly | cytoplasm | 2.3.2.2 | COBRAProtein236 or COBRAProtein235 or COBRAProtein234 or COBRAProtein233 or COBRAProtein232 or COBRAProtein231 | -
L-cysteinylglycine dipeptidase | H2O + Cys-Gly => Glycine + L-Cysteine | cytoplasm | 3.4.11.1, 3.4.13.0 | COBRAProtein219 or COBRAProtein238 | -
alpha-D-Glucose 6-phosphate ketol-isomerase | beta-D-Glucose6-phosphate => D-Glucose6-phosphate | cytoplasm | 5.3.1.9 | COBRAProtein242 | -
glucose-6-phosphate 1-dehydrogenase (zwf) | NADP+ + beta-D-Glucose6-phosphate => H+ + NADPH + D-Glucono-1,5-lactone6-phosphate | cytoplasm | 1.1.1.49, 1.1.1.336 | COBRAProtein287 or COBRAProtein286 or COBRAProtein285 | -
ribokinase | ATP + Deoxyribose <=> H+ + ADP + 2-Deoxy-D-ribose5-phosphate | cytoplasm | 2.7.1.15 | COBRAProtein304 | -
ATP:D-ribose 5-phosphotransferase | ATP + D-Ribose => H+ + ADP + D-Ribose5-phosphate | cytoplasm | 2.7.1.15 | COBRAProtein304 | 13449048, 13664899, 13713924
ribose-phosphate pyrophosphokinase | ATP + D-Ribose5-phosphate => H+ + AMP + 5-Phospho-alpha-D-ribose1-diphosphate | cytoplasm | 2.7.6.1 | COBRAProtein303 | -
glucuronate isomerase (uxaC) | D-Galacturonate <=> D-Tagaturonate | cytoplasm | 5.3.1.12 | COBRAProtein313 | -
glucuronate isomerase (uxaC) | D-Glucuronate <=> D-Fructuronate | cytoplasm | 5.3.1.12 | COBRAProtein313 | -
alpha-galactosidase | H2O + Manninotriose => Melibiose + D-Galactose | cytoplasm | 3.2.1.22 | COBRAProtein333 or COBRAProtein332 | -
alpha-galactosidase | H2O + Melibiose => D-Glucose + D-Galactose | cytoplasm | 3.2.1.22 | COBRAProtein333 or COBRAProtein332 | 1569031, 8602140, 8801434, 16964623
meso-tartaric acid:NAD+ oxidoreductase | NAD+ + meso-Tartaricacid <=> NADH + H+ + Oxaloglycolate | cytoplasm | 1.1.1.93 | COBRAProtein210 | -
meso-tartaric acid:NAD+ oxidoreductase | NAD+ + L-tartarate <=> NADH + H+ + Oxaloglycolate | cytoplasm | 1.1.1.93 | COBRAProtein210 | -
(R,R)-butanediol dehydrogenase | NAD+ + (R,R)-2,3-Butanediol <=> NADH + H+ + (R)-Acetoin | cytoplasm | 1.1.1.4 | COBRAProtein392 | -
acetoin dehydrogenase complex | NAD+ + CoA + (R)-Acetoin => NADH + H+ + Acetaldehyde + Acetyl-CoA | cytoplasm | 2.3.1.190 | COBRAProtein416 and COBRAProtein415 and COBRAProtein414 | -
myo-inositol-phosphate phosphohydrolase | H2O + myo-Inositolphosphate => Orthophosphate + myo-Inositol | cytoplasm | 3.1.3.25 | COBRAProtein393 | -
6-phosphofructokinase (pfk)/1-phosphofructokinase (fruK) | ATP + D-Tagatose6-phosphate => H+ + ADP + D-Tagatose1,6-bisphosphate | cytoplasm | 2.7.1.11 | COBRAProtein243 | -
aldehyde dehydrogenase (NAD+) | NAD+ + 2 H2O + D-Glucuronolactone => NADH + 3 H+ + D-glucarate | cytoplasm | 1.2.1.3 | COBRAProtein85 or COBRAProtein84 or COBRAProtein83 | 12827525, 11400055
retinol dehydrogenase 8 | NADH + H+ + Butanal <=> NAD+ + 1-Butanol | cytoplasm | 1.1.1.0 | COBRAProtein419 or COBRAProtein418 | -
esterase / lipase | H+ + L-Galactonate => H2O + L-Galactono-1,4-lactone | cytoplasm | 3.1.1.0 | COBRAProtein422 or COBRAProtein421 | -
inorganic pyrophosphatase | H2O + Diphosphate => H+ + 2 Orthophosphate | cytoplasm | 3.6.1.1 | COBRAProtein444 | -
carbonic anhydrase (cynT) | H+ + HCO3- <=> H2O + CO2 | cytoplasm | 4.2.1.1 | COBRAProtein452 or COBRAProtein451 | -
sulfate adenylyltransferase | H+ + ATP + Sulfate => Diphosphate + Adenylylsulfate | cytoplasm | 2.7.7.4 | COBRAProtein225 | -
acyl-carrier protein synthase | CoA + apoprotein => H+ + Adenosine3,5-bisphosphate + Acyl-carrierprotein | cytoplasm | 2.7.8.7 | COBRAProtein517 | -
adenosine 3',5'-bisphosphate 3'-phosphohydrolase | H2O + Adenosine3,5-bisphosphate => AMP + Orthophosphate | cytoplasm | 3.1.3.7 | COBRAProtein720 | -
GTP cyclohydrolase II | 3 H2O + GTP => 2 H+ + Diphosphate + Formate + 2,5-Diamino-6-(5-phospho-D-ribosylamino)pyrimidin-4(3H)-one | cytoplasm | 3.5.4.25 | COBRAProtein531 or COBRAProtein530 | -
diaminohydroxyphosphoribosylaminopyrimidine deaminase | H2O + H+ + 2,5-Diamino-6-(5-phospho-D-ribosylamino)pyrimidin-4(3H)-one => Ammonia + 5-Amino-6-(5-phosphoribosylamino)uracil | cytoplasm | 3.5.4.26 | COBRAProtein532 | -
5-amino-6-(5-phosphoribosylamino)uracil reductase | H+ + NADPH + 5-Amino-6-(5-phosphoribosylamino)uracil => NADP+ + 5-Amino-6-(5-phosphoribitylamino)uracil | cytoplasm | 1.1.1.193 | COBRAProtein532 | -
NAD+ kinase | NAD+ + ATP => H+ + NADP+ + ADP | cytoplasm | 2.7.1.23 | COBRAProtein547 or COBRAProtein546 | -
ATP:nicotinamide-nucleotide adenylyltransferase | H+ + ATP + NicotinamideD-ribonucleotide <=> NAD+ + Diphosphate | cytoplasm | 2.7.7.18 | COBRAProtein542 or COBRAProtein543 | -
pantetheine kinase | ATP + Pantetheine => H+ + ADP + Pantetheine4-phosphate | cytoplasm | 2.7.1.33 | COBRAProtein560 | -
dethiobiotin synthetase | ATP + CO2 + 7,8-Diaminononanoate => 3 H+ + ADP + Orthophosphate + Dethiobiotin | cytoplasm | 6.3.3.3 | COBRAProtein581 | -
GTP cyclohydrolase I | H2O + H+ + GTP => Formamidopyrimidinenucleosidetriphosphate | cytoplasm | 3.5.4.16 | COBRAProtein585 or COBRAProtein584 | -
GTP cyclohydrolase I | H2O + Formamidopyrimidinenucleosidetriphosphate => 2 H+ + Formate + 2,5-Diaminopyrimidinenucleosidetriphosphate | cytoplasm | 3.5.4.16 | COBRAProtein585 or COBRAProtein584 | -
GTP cyclohydrolase I | 2,5-Diaminopyrimidinenucleosidetriphosphate => 2,5-Diamino-6-(5-triphosphoryl-3,4-trihydroxy-2-oxopentyl)-amino-4-oxopyrimidine | cytoplasm | 3.5.4.16 | COBRAProtein585 or COBRAProtein584 | -
GTP cyclohydrolase I | 2,5-Diamino-6-(5-triphosphoryl-3,4-trihydroxy-2-oxopentyl)-amino-4-oxopyrimidine => H2O + 2-Amino-4-hydroxy-6-(erythro-1,2,3-trihydroxypropyl)dihydropteridinetriphosphate | cytoplasm | 3.5.4.16 | COBRAProtein585 or COBRAProtein584 | -
2-amino-4-hydroxy-6-(erythro-1,2,3-trihydroxypropyl) dihydropteridine triphosphate lyase | 2-Amino-4-hydroxy-6-(erythro-1,2,3-trihydroxypropyl)dihydropteridinetriphosphate => Triphosphate + 6-Pyruvoyltetrahydropterin | cytoplasm | 4.2.3.12 | COBRAProtein586 | -
alkaline phosphatase D (phoD) | 3 H2O + 2-Amino-4-hydroxy-6-(erythro-1,2,3-trihydroxypropyl)dihydropteridinetriphosphate => 2 H+ + 3 Orthophosphate + 7,8-Dihydroneopterin | cytoplasm | 3.1.3.1 | COBRAProtein587 or COBRAProtein528 | -
dihydroneopterin aldolase | 7,8-Dihydroneopterin => Glycolaldehyde + 2-Amino-4-hydroxy-6-hydroxymethyl-7,8-dihydropteridine | cytoplasm | 4.1.2.25 | COBRAProtein588 | -
ATP:2-amino-4-hydroxy-6-hydroxymethyl-7,8-dihydropteridine | ATP + 2-Amino-4-hydroxy-6-hydroxymethyl-7,8-dihydropteridine => H+ + AMP + 2-Amino-7,8-dihydro-4-hydroxy-6-(diphosphooxymethyl)pteridine | cytoplasm | 2.7.6.3 | COBRAProtein589 | -
glycolaldehyde dehydrogenase | NAD+ + H2O + Glycolaldehyde => NADH + 2 H+ + Glycolate | cytoplasm | 1.2.1.21 | - | -
7,8-dihydroneopterin oxygenase | O2 + 7,8-Dihydroneopterin => Formate + Glycolaldehyde + 7,8-Dihydroxanthopterin | cytoplasm | 1.13.11.81 | COBRAProtein588 | -
7,8-dihydroneopterin epimerase | 7,8-Dihydroneopterin <=> 7,8-Dihydromonapterin | cytoplasm | 5.1.99.8 | COBRAProtein588 | -
alkaline phosphatase | 3 H2O + 2-Amino-4-hydroxy-6-(erythro-1,2,3-trihydroxypropyl)dihydropteridinetriphosphate => 3 Orthophosphate + 7,8-Dihydroneopterin | cytoplasm | 3.1.3.1 | COBRAProtein529 or COBRAProtein528 or COBRAProtein587 | -
6-carboxytetrahydropterin synthase | H2O + 2-Amino-4-hydroxy-6-(erythro-1,2,3-trihydroxypropyl)dihydropteridinetriphosphate => Acetaldehyde + Triphosphate + 6-Carboxy-5,6,7,8-tetrahydropterin | cytoplasm | 4.1.2.50 | COBRAProtein586 | -
7-carboxy-7-deazaguanine synthase | 6-Carboxy-5,6,7,8-tetrahydropterin => Ammonia + 7-Carboxy-7-carbaguanine | cytoplasm | 4.3.99.3 | COBRAProtein1075 | -
7-cyano-7-deazaguanine synthase | Ammonia + ATP + 7-Carboxy-7-carbaguanine => H2O + ADP + Orthophosphate + 7-Cyano-7-carbaguanine | cytoplasm | 6.3.4.20 | COBRAProtein1085 | -
preQ1 synthase | 2 H+ + 2 NADPH + 7-Cyano-7-carbaguanine => 2 NADP+ + 7-Aminomethyl-7-carbaguanine | cytoplasm | 1.7.1.13 | COBRAProtein1058 | -
uroporphyrinogen decarboxylase | uroporphyrinogenI => 4 H+ + 4 CO2 + coproporphyrinogenI | cytoplasm | 4.1.1.37 | COBRAProtein607 | -
oxygen-dependent protoporphyrinogen oxidase | 3 O2 + 2 ProtoporphyrinogenIX => 6 H2O + 2 Protoporphyrin | cytoplasm | 1.3.3.4 | COBRAProtein612 or COBRAProtein611 | -
ferrochelatase | Protoporphyrin + Fe2+ => 2 H+ + Heme | cytoplasm | 4.99.1.1 | COBRAProtein615 | -
cob(I)alamin adenosyltransferase | ATP + Cob(I)yrinatea,cdiamide => Triphosphate + Adenosylcobyrinatea,cdiamide | cytoplasm | 2.5.1.17 | COBRAProtein635 or COBRAProtein634 | -
cob(I)yrinic acid a,c-diamide adenosyltransferase | H+ + ATP + cobinamide => Triphosphate + Adenosylcobinamide | cytoplasm | 2.5.1.17 | COBRAProtein635 or COBRAProtein634 | -
L-threonine-O-3-phosphate carboxy-lyase | H+ + L-ThreonineO-3-phosphate <=> CO2 + D-1-Aminopropan-2-olO-phosphate | cytoplasm | 4.1.1.81 | COBRAProtein639 | -
alpha-ribazole 5-phosphate phosphatase | H2O + alpha-ribazole5-phosphate => Orthophosphate + alpha-Ribazole | cytoplasm | 3.1.3.73 | COBRAProtein641 | 9660189, 12195810
pyridoxine kinase | ATP + pyridoxal => H+ + ADP + Pyridoxalphosphate | cytoplasm | 2.7.1.35 | COBRAProtein656 | 12195810, 12196147
pyridoxine kinase | ATP + pyridoxamine => H+ + ADP + pyridoxamine5-phosphate | cytoplasm | 2.7.1.35 | COBRAProtein656 | -
pyridoxine kinase | ATP + pyridoxine => H+ + ADP + pyridoxine5-phosphate | cytoplasm | 2.7.1.35 | COBRAProtein656 | -
ADPribose diphosphatase | H2O + ADP-ribose => 2 H+ + AMP + D-Ribose5-phosphate | cytoplasm | 3.6.1.13 | COBRAProtein657 | -
nucleoside-diphosphate kinase | ATP + GDP => ADP + GTP | cytoplasm | 2.7.4.6 | COBRAProtein677 | -
GTP pyrophosphokinase | ATP + GTP => AMP + Guanosine3-diphosphate5-triphosphate | cytoplasm | 2.7.6.5 | COBRAProtein687 or COBRAProtein686 | -
nucleoside-diphosphate kinase | ATP + dIDP => ADP + dITP | cytoplasm | 2.7.4.6 | COBRAProtein677 | -
dITP/XTP pyrophosphatase | H2O + dITP => H+ + Diphosphate + 2-Deoxyinosine5-phosphate | cytoplasm | 3.6.1.66 | COBRAProtein689 | -
XTP/dITP diphosphatase | H2O + XTP => H+ + Diphosphate + Xanthosine5-phosphate | cytoplasm | 3.6.1.66 | COBRAProtein689 | -
allantoate deiminase (allC) | H2O + 2 H+ + Allantoate => Ammonia + CO2 + Ureidoglycine | cytoplasm | 3.5.3.9 | COBRAProtein694 | -
nucleoside-diphosphate kinase | ATP + UDP <=> ADP + UTP | cytoplasm | 2.7.4.6 | COBRAProtein677 | -
CTP synthase | Ammonia + ATP + UTP => 2 H+ + ADP + Orthophosphate + CTP | cytoplasm | 6.3.4.2 | COBRAProtein712 | -
nucleoside-diphosphate kinase | ATP + CDP => ADP + CTP | cytoplasm | 2.7.4.6 | COBRAProtein677 | -
cytidylate kinase | ADP + CDP <=> ATP + CMP | cytoplasm | 2.7.4.25 | COBRAProtein713 | -
Dipeptide transport via ABC system (gly-asp) | H2O [cytoplasm] + ATP [cytoplasm] + gly-asp-L_e [extracellular] => H+ [cytoplasm] + ADP [cytoplasm] + Orthophosphate [cytoplasm] + gly-asp-L [cytoplasm] | several | - | COBRAProtein724 and COBRAProtein723 and COBRAProtein722 | -
Dipeptide transport via ABC system (ala-asp) | H2O [cytoplasm] + ATP [cytoplasm] + ala-L-asp-L_e [extracellular] => H+ [cytoplasm] + ADP [cytoplasm] + Orthophosphate [cytoplasm] + ala-L-asp-L [cytoplasm] | several | - | COBRAProtein724 and COBRAProtein723 and COBRAProtein722 | -
Dipeptide transport via ABC system (ala-thr) | H2O [cytoplasm] + ATP [cytoplasm] + ala-L-Thr-L_e [extracellular] => H+ [cytoplasm] + ADP [cytoplasm] + Orthophosphate [cytoplasm] + ala-L-Thr-L [cytoplasm] | several | - | COBRAProtein724 and COBRAProtein723 and COBRAProtein722 | -
Dipeptide transport via ABC system (gly-pro) | H2O [cytoplasm] + ATP [cytoplasm] + gly-pro-L_e [extracellular] => H+ [cytoplasm] + ADP [cytoplasm] + Orthophosphate [cytoplasm] + gly-pro-L [cytoplasm] | several | - | COBRAProtein724 and COBRAProtein723 and COBRAProtein722 | -
Dipeptide transport via ABC system (gly-asn) | H2O [cytoplasm] + ATP [cytoplasm] + gly-asn-L_e [extracellular] => H+ [cytoplasm] + ADP [cytoplasm] + Orthophosphate [cytoplasm] + gly-asn-L [cytoplasm] | several | - | COBRAProtein724 and COBRAProtein723 and COBRAProtein722 | -
Dipeptide transport via ABC system (gly-met) | H2O [cytoplasm] + ATP [cytoplasm] + Gly-Met_e [extracellular] => H+ [cytoplasm] + ADP [cytoplasm] + Orthophosphate [cytoplasm] + Gly-Met [cytoplasm] | several | - | COBRAProtein724 and COBRAProtein723 and COBRAProtein722 | -
Dipeptide transport via ABC system (met-ala) | H2O [cytoplasm] + ATP [cytoplasm] + met-L-ala-L_e [extracellular] => H+ [cytoplasm] + ADP [cytoplasm] + Orthophosphate [cytoplasm] + met-L-ala-L [cytoplasm] | several | - | COBRAProtein724 and COBRAProtein723 and COBRAProtein722 | -
Dipeptide transport via ABC system (ala-leu) | H2O [cytoplasm] + ATP [cytoplasm] + Ala-Leu_e [extracellular] => H+ [cytoplasm] + ADP [cytoplasm] + Orthophosphate [cytoplasm] + Ala-Leu [cytoplasm] | several | - | COBRAProtein724 and COBRAProtein723 and COBRAProtein722 | -
Dipeptide transport via ABC system (gly-tyr) | H2O [cytoplasm] + ATP [cytoplasm] + Gly-Tyr_e [extracellular] => H+ [cytoplasm] + ADP [cytoplasm] + Orthophosphate [cytoplasm] + Gly-Tyr [cytoplasm] | several | - | COBRAProtein724 and COBRAProtein723 and COBRAProtein722 | -
Dipeptide transport via ABC system (gly-cys) | H2O [cytoplasm] + ATP [cytoplasm] + Gly-Cys_e [extracellular] => H+ [cytoplasm] + ADP [cytoplasm] + Orthophosphate [cytoplasm] + Cys-Gly [cytoplasm] | several | - | COBRAProtein724 and COBRAProtein723 and COBRAProtein722 | -
Dipeptide transport via ABC system (gly-glu) | H2O [cytoplasm] + ATP [cytoplasm] + gly-glu-L_e [extracellular] => H+ [cytoplasm] + ADP [cytoplasm] + Orthophosphate [cytoplasm] + gly-glu-L [cytoplasm] | several | - | COBRAProtein724 and COBRAProtein723 and COBRAProtein722 | -
Dipeptide transport via ABC system (ala-glu) | H2O [cytoplasm] + ATP [cytoplasm] + ala-L-glu-L_e [extracellular] => H+ [cytoplasm] + ADP [cytoplasm] + Orthophosphate [cytoplasm] + ala-L-glu-L [cytoplasm] | several | - | COBRAProtein724 and COBRAProtein723 and COBRAProtein722 | -
Dipeptide transport via ABC system (gly-gln) | H2O [cytoplasm] + ATP [cytoplasm] + Gly-Gln_e [extracellular] => H+ [cytoplasm] + ADP [cytoplasm] + Orthophosphate [cytoplasm] + Gly-Gln [cytoplasm] | several | - | COBRAProtein724 and COBRAProtein723 and COBRAProtein722 | -
Dipeptide transport via ABC system (ala-gln) | H2O [cytoplasm] + ATP [cytoplasm] + Ala-Gln_e [extracellular] => H+ [cytoplasm] + ADP [cytoplasm] + Orthophosphate [cytoplasm] + Ala-Gln [cytoplasm] | several | - | COBRAProtein724 and COBRAProtein723 and COBRAProtein722 | -
Dipeptide transport via ABC system (ala-his) | H2O [cytoplasm] + ATP [cytoplasm] + Ala-His_e [extracellular] => H+ [cytoplasm] + ADP [cytoplasm] + Orthophosphate [cytoplasm] + Ala-His [cytoplasm] | several | - | COBRAProtein724 and COBRAProtein723 and COBRAProtein722 | -
Dipeptide transport via ABC system (ala-gly) | H2O [cytoplasm] + ATP [cytoplasm] + L-alanylglycine_e [extracellular] => H+ [cytoplasm] + ADP [cytoplasm] + Orthophosphate [cytoplasm] + L-alanylglycine [cytoplasm] | several | - | COBRAProtein724 and COBRAProtein723 and COBRAProtein722 | -
Gly-Phe ABC transporters | H2O [cytoplasm] + ATP [cytoplasm] + Gly-Phe_e [extracellular] => H+ [cytoplasm] + ADP [cytoplasm] + Orthophosphate [cytoplasm] + Gly-Phe [cytoplasm] | several | - | COBRAProtein724 and COBRAProtein723 and COBRAProtein722 | -
Gly-Leu ABC transporters | H2O [cytoplasm] + ATP [cytoplasm] + Gly-Leu_e [extracellular] => H+ [cytoplasm] + ADP [cytoplasm] + Orthophosphate [cytoplasm] + Gly-Leu [cytoplasm] | several | - | COBRAProtein724 and COBRAProtein723 and COBRAProtein722 | -
Maltose-ABC transport | H2O [cytoplasm] + ATP [cytoplasm] + Maltose_e [extracellular] => H+ [cytoplasm] + ADP [cytoplasm] + Orthophosphate [cytoplasm] + Maltose [cytoplasm] | several | - | COBRAProtein728 or COBRAProtein729 or COBRAProtein730 | -
D-Glucose-ABC transport | H2O [cytoplasm] + ATP [cytoplasm] + D-Glucose_e [extracellular] => H+ [cytoplasm] + ADP [cytoplasm] + Orthophosphate [cytoplasm] + D-Glucose [cytoplasm] | several | - | COBRAProtein733 and COBRAProtein732 and COBRAProtein731 | -
L-Arabinose-ABC transport | H2O [cytoplasm] + ATP [cytoplasm] + L-Arabinose_e [extracellular] => H+ [cytoplasm] + ADP [cytoplasm] + Orthophosphate [cytoplasm] + L-Arabinose [cytoplasm] | several | - | COBRAProtein733 and COBRAProtein732 and COBRAProtein731 | -
Lactose-ABC transport | H2O [cytoplasm] + ATP [cytoplasm] + Lactose_e [extracellular] => H+ [cytoplasm] + ADP [cytoplasm] + Orthophosphate [cytoplasm] + Lactose [cytoplasm] | several | - | COBRAProtein733 and COBRAProtein732 and COBRAProtein731 | -
Glycine betaine-ABC transport | H2O [cytoplasm] + ATP [cytoplasm] + Glycinebetaine [extracellular] => H+ [cytoplasm] + ADP [cytoplasm] + Orthophosphate [cytoplasm] + Glycinebetaine [cytoplasm] | several | - | (COBRAProtein749 or COBRAProtein751) and (COBRAProtein748 or COBRAProtein752) and (COBRAProtein750 or COBRAProtein753) | -
L-Proline-ABC transport | H2O [cytoplasm] + ATP [cytoplasm] + L-Proline_e [extracellular] => H+ [cytoplasm] + ADP [cytoplasm] + Orthophosphate [cytoplasm] + L-Proline [cytoplasm] | several | - | (COBRAProtein749 or COBRAProtein751) and (COBRAProtein748 or COBRAProtein752) and (COBRAProtein750 or COBRAProtein753) | -
Choline-ABC transport | H2O [cytoplasm] + ATP [cytoplasm] + Choline [extracellular] => H+ [cytoplasm] + ADP [cytoplasm] + Orthophosphate [cytoplasm] + Choline [cytoplasm] | several | - | COBRAProtein754 and COBRAProtein755 | -
D-Methionine-ABC transport | H2O [cytoplasm] + ATP [cytoplasm] + D-Methionine_e [extracellular] => H+ [cytoplasm] + ADP [cytoplasm] + Orthophosphate [cytoplasm] + D-Methionine [cytoplasm] | several | - | (COBRAProtein765 or COBRAProtein760 or COBRAProtein757) and (COBRAProtein764 or COBRAProtein761 or COBRAProtein758) and (COBRAProtein763 or COBRAProtein762 or COBRAProtein759 or COBRAProtein756) | -
methanesulfonate transport via ABC system | H2O [cytoplasm] + ATP [cytoplasm] + Methanesulfonicacid_e [extracellular] => H+ [cytoplasm] + ADP [cytoplasm] + Orthophosphate [cytoplasm] + Methanesulfonicacid [cytoplasm] | several | - | COBRAProtein795 and COBRAProtein794 and COBRAProtein796 | -
butanesulfonate transport via ABC system | H2O [cytoplasm] + ATP [cytoplasm] + butanesulfonate_e [extracellular] => H+ [cytoplasm] + ADP [cytoplasm] + Orthophosphate [cytoplasm] + butanesulfonate [cytoplasm] | several | - | COBRAProtein795 and COBRAProtein794 and COBRAProtein796 | -
hexanesulfonate transport via ABC system | H2O [cytoplasm] + ATP [cytoplasm] + hexanesulfonate_e [extracellular] => H+ [cytoplasm] + ADP [cytoplasm] + Orthophosphate [cytoplasm] + hexanesulfonate [cytoplasm] | several | - | COBRAProtein795 and COBRAProtein794 and COBRAProtein796 | -
ethanesulfonate transport via ABC system | H2O [cytoplasm] + ATP [cytoplasm] + ethanesulfonate_e [extracellular] => H+ [cytoplasm] + ADP [cytoplasm] + Orthophosphate [cytoplasm] + ethanesulfonate [cytoplasm] | several | - | COBRAProtein795 and COBRAProtein794 and COBRAProtein796 | -
sulfoacetate transport via ABC system | H2O [cytoplasm] + ATP [cytoplasm] + Sulfoacetate_e [extracellular] => H+ [cytoplasm] + ADP [cytoplasm] + Orthophosphate [cytoplasm] + Sulfoacetate [cytoplasm] | several | - | COBRAProtein795 and COBRAProtein794 and COBRAProtein796 | -
Spermidine-ABC transport | H2O [cytoplasm] + ATP [cytoplasm] + Spermidine_e [extracellular] => H+ [cytoplasm] + ADP [cytoplasm] + Orthophosphate [cytoplasm] + Spermidine [cytoplasm] | several | - | COBRAProtein797 and COBRAProtein798 and COBRAProtein799 and COBRAProtein800 | -
Putrescine-ABC transport | H2O [cytoplasm] + ATP [cytoplasm] + Putrescine_e [extracellular] => H+ [cytoplasm] + ADP [cytoplasm] + Orthophosphate [cytoplasm] + Putrescine [cytoplasm] | several | - | COBRAProtein797 and COBRAProtein798 and COBRAProtein799 and COBRAProtein800 | -
Cobalt -ABC transport | H2O [cytoplasm] + ATP [cytoplasm] + Co2+_e [extracellular] => H+ [cytoplasm] + ADP [cytoplasm] + Orthophosphate [cytoplasm] + Co2+ [cytoplasm] | several | - | COBRAProtein806 and COBRAProtein807 and COBRAProtein808 | -
cobalt transport in/out via permease (no H+) | Co2+_e [extracellular] <=> Co2+ [cytoplasm] | several | - | COBRAProtein825 or COBRAProtein824 or COBRAProtein826 or COBRAProtein823 | -
CO2 transport via diffusion | CO2_e [extracellular] <=> CO2 [cytoplasm] | several | - | - | -
H2O transport via diffusion | H2O [cytoplasm] <=> H2O_e [extracellular] | several | - | - | -
O2 transport via diffusion | O2_e [extracellular] <=> O2 [cytoplasm] | several | - | - | -
Ammonia transport via diffusion | Ammonia [extracellular] <=> Ammonia [cytoplasm] | several | - | COBRAProtein818 or COBRAProtein819 | -
magnesium transport in/out via permease (no H+) | Magnesium_e [extracellular] <=> Magnesium [cytoplasm] | several | - | COBRAProtein825 or COBRAProtein824 or COBRAProtein826 or COBRAProtein823 | -
FE2+ transport | Fe2+_e [extracellular] <=> Fe2+ [cytoplasm] | several | - | COBRAProtein828 or COBRAProtein829 or COBRAProtein827 | -
ferritin | 4 H+ + O2 + 4 Fe2+ => 2 H2O + 4 Fe3+ | cytoplasm | 1.16.3.1 | COBRAProtein613 or COBRAProtein614 | -
transport arsenite | arsenite [extracellular] <=> arsenite [cytoplasm] | several | - | COBRAProtein843 or COBRAProtein842 or COBRAProtein841 | -
melibiose transport in via symport | H2O [cytoplasm] + ATP [cytoplasm] + Melibiose_e [extracellular] => H+ [cytoplasm] + ADP [cytoplasm] + Orthophosphate [cytoplasm] + Melibiose [cytoplasm] | several | - | (COBRAProtein860 and COBRAProtein861 and COBRAProtein862) or (COBRAProtein863 and COBRAProtein864 and COBRAProtein865) or (COBRAProtein866 and COBRAProtein867 and COBRAProtein868) or (COBRAProtein869 and COBRAProtein870 and COBRAProtein871) or COBRAProtein859 | -
Raffinose- ABC transport | H2O [cytoplasm] + ATP [cytoplasm] + Raffinose [extracellular] => H+ [cytoplasm] + ADP [cytoplasm] + Orthophosphate [cytoplasm] + Raffinose [cytoplasm] | several | - | (COBRAProtein860 and COBRAProtein861 and COBRAProtein862) or (COBRAProtein863 and COBRAProtein864 and COBRAProtein865) or (COBRAProtein866 and COBRAProtein867 and COBRAProtein868) or (COBRAProtein869 and COBRAProtein870 and COBRAProtein871) or COBRAProtein859 | -
thiamine transporter ThiT | Thiamine_e [extracellular] => Thiamine [cytoplasm] | several | - | COBRAProtein996 | -
catalase | 2 H2O2 => 2 H2O + O2 | cytoplasm | 1.11.1.6 | COBRAProtein998 or COBRAProtein997 | -
diphosphopyridine nucleotide oxidase | NADH + H+ + H2O2 => NAD+ + 2 H2O | cytoplasm | 1.11.1.1 | - | -
ATP maintenance | H2O + ATP => H+ + ADP + Orthophosphate | cytoplasm | - | - | -
arylformamidase | H2O + 5-Hydroxy-N-formyl-L-kynurenine => Formate + 5-Hydroxykynurenine | cytoplasm | 3.5.1.9 | COBRAProtein1030 | -
4-carboxymuconolactone decarboxylase | 2-Carboxy-2,5-dihydro-5-oxofuran-2-acetate <=> CO2 + 5-oxo-4,5-dihydro-2-furylacetate | cytoplasm | 4.1.1.44 | COBRAProtein1032 or COBRAProtein1033 or COBRAProtein1034 | -
D-malate dehydrogenase (decarboxylating) | NAD+ + (R)-Malate => Pyruvate + NADH + H+ + CO2 | cytoplasm | 1.1.1.83 | COBRAProtein210 | -
catechol 2,3-dioxygenase | O2 + Catechol => 2-Hydroxymuconatesemialdehyde | cytoplasm | 1.13.11.2 | COBRAProtein1045 | -
2-hydroxymuconate semialdehyde:NAD+ 6-oxidoreductase | NAD+ + H2O + 2-Hydroxymuconatesemialdehyde => NADH + H+ + 2-Hydroxymuconate | cytoplasm | 1.2.1.85 | COBRAProtein25 | -
2-hydroxymuconate tautomerase | 2-Hydroxymuconate => gamma-Oxalocrotonate | cytoplasm | 5.3.2.6 | COBRAProtein1037 | -
catechol 2,3-dioxygenase | O2 + 4-Methylcatechol => 2-Hydroxy-5-methyl-cis,cis-muconicsemialdehyde | cytoplasm | 1.13.11.2 | COBRAProtein1045 | -
2-hydroxy-5-methyl-cis,cis-muconic semialdehyde:NAD+ 6-oxidoreductase | NAD+ + H2O + 2-Hydroxy-5-methyl-cis,cis-muconicsemialdehyde => NADH + H+ + 2-Hydroxy-5-methyl-cis,cis-muconate | cytoplasm | 1.2.1.85 | COBRAProtein25 | -
2-hydroxymuconate tautomerase | 2-Hydroxy-5-methyl-cis,cis-muconate => 2-Oxo-5-methyl-cis-muconate | cytoplasm | 5.3.2.6 | COBRAProtein1037 | -
2-oxo-3-hexenedioate decarboxylase | 2-Oxo-5-methyl-cis-muconate => CO2 + 2-Hydroxy-cis-hex-2,4-dienoate | cytoplasm | 4.1.1.77 | COBRAProtein1035 | -
catechol 2,3-dioxygenase | O2 + 3-Vinylcatechol => 2-Hydroxy-6-oxoocta-2,4,7-trienoate | cytoplasm | 1.13.11.2 | COBRAProtein1045 | -
catechol 2,3-dioxygenase | O2 + 4-Chlorocatechol => 5-Chloro-2-hydroxymuconicsemialdehyde | cytoplasm | 1.13.11.2 | COBRAProtein1045 | -
glutarate-semialdehyde dehydrogenase | NAD+ + H2O + 5-Oxopentanoate <=> NADH + H+ + Glutarate | cytoplasm | 1.2.1.20 | COBRAProtein17 or COBRAProtein18 | -
oxoglutarate dehydrogenase (succinyl-transferring) | NAD+ + CoA + 2-Oxoadipate => NADH + H+ + CO2 + Glutaryl-CoA | cytoplasm | 1.2.4.2 | COBRAProtein272 | -
undecaprenol kinase | ATP + di-trans,poly-cis-Undecaprenol => ADP + di-trans,poly-cis-Undecaprenylphosphate | cytoplasm | 2.7.1.66 | COBRAProtein1066 | -
lysophospholipase | H2O + 1-Acyl-sn-glycero-3-phosphocholine => sn-glycero-3-Phosphocholine + Fattyacid | cytoplasm | 3.1.1.5 | COBRAProtein422 | -
glycerophosphoryl diester phosphodiesterase (glpQ) | H2O + sn-glycero-3-Phosphocholine => H+ + sn-Glycerol3-phosphate + Choline | cytoplasm | 3.1.4.46 | COBRAProtein510 or COBRAProtein509 or COBRAProtein508 or COBRAProtein507 | -
glycerol-3-phosphate dehydrogenase | FAD + sn-Glycerol3-phosphate => FADH2 + Dihydroxyacetonephosphate | cytoplasm | 1.1.5.3 | COBRAProtein423 | -
lysophospholipase | H2O + 2-Acyl-sn-glycero-3-phosphocholine => sn-glycero-3-Phosphocholine + Fattyacid | cytoplasm | 3.1.1.5 | COBRAProtein422 | -
lysophospholipase | H2O + 2-Acyl-sn-glycero-3-phosphoethanolamine => sn-Glycero-3-phosphoethanolamine + Fattyacid | cytoplasm | 3.1.1.5 | COBRAProtein422 | -
glycerophosphoryl diester phosphodiesterase (glpQ) | H2O + sn-Glycero-3-phosphoethanolamine => H+ + sn-Glycerol3-phosphate + Ethanolamine | cytoplasm | 3.1.4.46 | COBRAProtein510 or COBRAProtein509 or COBRAProtein508 or COBRAProtein507 | -
lysophospholipase | H2O + 1-Acyl-sn-glycero-3-phosphoethanolamine => sn-Glycero-3-phosphoethanolamine + Fattyacid | cytoplasm | 3.1.1.5 | COBRAProtein422 | -
nicotinamide-nucleotide amidase | H2O + NicotinamideD-ribonucleotide => Ammonia + NicotinateD-ribonucleotide | cytoplasm | 3.5.1.42 | COBRAProtein1070 | -
phosphoribosyl 1,2-cyclic phosphate phosphodiesterase | H2O + Benzamide <=> Ammonia + benzoate | cytoplasm | 3.1.4.55 | COBRAProtein1071 | -
2-(1,2-epoxy-1,2-dihydrophenyl)acetyl-CoA isomerase | 2-(1,2-Epoxy-1,2-dihydrophenyl)acetyl-CoA <=> 2-Oxepin-2(3H)-ylideneacetyl-CoA | cytoplasm | 5.3.3.18 | COBRAProtein1079 | -
thiazole tautomerase | 2-[(2R,5Z)-2-Carboxy-4-methylthiazol-5(2H)-ylidene]ethylphosphate <=> 2-(2-Carboxy-4-methylthiazol-5-yl)ethylphosphate | cytoplasm | 5.3.99.10 | COBRAProtein1080 | -
lipoate---protein ligase | ATP + (R)-Lipoate + Apoprotein => AMP + Diphosphate + ProteinN6-(lipoyl)lysine | cytoplasm | 6.3.1.20 | COBRAProtein1082 or COBRAProtein1083 | -
(3R)-3-Hydroxybutanoyl-[acyl-carrier-protein] hydro-lyase|3-hydroxyacyl-[acyl-carrier-protein] dehydratase (n-C6:0)|3hydroxyacyl-acp dehydratase (c6:0) | (3R)-3-Hydroxybutanoyl-[acyl-carrierprotein] <=> H2O + But-2-enoyl-[acyl-carrierprotein] | cytoplasm | 4.2.1.59 | COBRAProtein576 | -
aldehyde reductase | NADH + H+ + But-2-enoyl-[acyl-carrierprotein] => NAD+ + Butyryl-[acp] | cytoplasm | 1.3.1.9 | COBRAProtein577 | -
Hexadecanoyl-[acyl-carrier protein:malonyl-CoA|C-acyltransferase(decarboxylating, oxoacyl- and enoyl-reducing and|thioester-hydrolysing) | H+ + NADPH + But-2-enoyl-[acyl-carrierprotein] => NADP+ + Butyryl-[acp] | cytoplasm | 1.3.1.10 | COBRAProtein577 | -
(3R)-3-Hydroxybutanoyl-[acyl-carrier-protein] hydro-lyase|3-hydroxyacyl-[acyl-carrier-protein] dehydratase (n-C10:0)|(3R)-3-Hydroxydecanoyl-[acyl-carrier protein] hydro-lyase|3hydroxyacyl-acp dehydratase (c10:0) | (R)-3-Hydroxyhexanoyl-[acp] <=> H2O + trans-Hex-2-enoyl-[acp] | cytoplasm | 4.2.1.59 | COBRAProtein576 | -
Decanoyl-[acyl-carrier protein]:malonyl-CoA|C-acyltransferase(decarboxylating, oxoacyl- and enoyl-reducing)|enoyl-[acyl-carrier-protein] reductase (NADH) (n-C10:0)|2enoyl-acp reductase (c10:0) | NADH + H+ + trans-Hex-2-enoyl-[acp] => NAD+ + Hexanoyl-[acp] | cytoplasm | 1.3.1.9 | COBRAProtein577 | -
UDP-N-acetyl-D-glucosamine 2-epimerase|UDP-N-acetyl-D-glucosamine 2-epimerase (Hydrolysis) | H+ + NADPH + trans-Hex-2-enoyl-[acp] => NADP+ + Hexanoyl-[acp] | cytoplasm | 1.3.1.10 | COBRAProtein577 | -
(3R)-3-Hydroxypalmitoyl-[acyl-carrier-protein] hydro-lyase|3-hydroxyacyl-[acyl-carrier-protein] dehydratase (n-C16:0)|3hydroxyacyl-acp dehydratase (c16:0) | (R)-3-Hydroxydodecanoyl-[acp] <=> H2O + trans-Dodec-2-enoyl-[acp] | cytoplasm | 4.2.1.59 | COBRAProtein576 | -
Decanoyl-[acyl-carrier protein]:malonyl-CoA|C-acyltransferase(decarboxylating, oxoacyl- and enoyl-reducing and|thioester-hydrolysing)|enoyl-[acyl-carrier-protein] reductase (NADPH) (n-C10:0) | H+ + NADPH + trans-Dodec-2-enoyl-[acp] => NADP+ + Dodecanoyl-[acyl-carrierprotein] | cytoplasm | 1.3.1.10 | COBRAProtein577 | -
Dodecanoyl-[acyl-carrier protein]:malonyl-CoA|C-acyltransferase(decarboxylating, oxoacyl- and enoyl-reducing)|enoyl-[acyl-carrier-protein] reductase (NADH) (n-C12:0)|2enoyl-acp reductase (c12:0) | NADH + H+ + trans-Dodec-2-enoyl-[acp] => NAD+ + Dodecanoyl-[acyl-carrierprotein] | cytoplasm | 1.3.1.9 | COBRAProtein577 | -
(3R)-3-Hydroxybutanoyl-[acyl-carrier-protein] hydro-lyase|3-hydroxyacyl-[acyl-carrier-protein] dehydratase (n-C12:0)|3hydroxyacyl-acp dehydratase (c12:0) | (3R)-3-Hydroxypalmitoyl-[acyl-carrierprotein] <=> H2O + trans-Hexadec-2-enoyl-[acp] | cytoplasm | 4.2.1.59 | COBRAProtein576 | -
(3R)-3-Hydroxybutanoyl-[acyl-carrier-protein] hydro-lyase|3hydroxyacyl-acp dehydratase (c4:0) | NADH + H+ + trans-Hexadec-2-enoyl-[acp] => NAD+ + Hexadecanoyl-[acp] | cytoplasm | 1.3.1.9 | COBRAProtein577 | -
Dodecanoyl-[acyl-carrier protein]: malonyl-CoA|C-acyltransferase(decarboxylating, oxoacyl- and enoyl-reducing and|thioester-hydrolysing)|enoyl-[acyl-carrier-protein] reductase (NADPH) (n-C12:0) | H+ + NADPH + trans-Hexadec-2-enoyl-[acp] => NADP+ + Hexadecanoyl-[acp] | cytoplasm | 1.3.1.10 | COBRAProtein577 | -
(3R)-3-Hydroxybutanoyl-[acyl-carrier-protein] hydro-lyase|(3R)-3-Hydroxyoctanoyl-[acyl-carrier-protein] hydro-lyase|3-hydroxyacyl-[acyl-carrier-protein] dehydratase (n-C8:0)|3hydroxyacyl-acp dehydratase (c8:0) | (3R)-3-Hydroxydecanoyl-[acyl-carrierprotein] <=> H2O + trans-Dec-2-enoyl-[acp] | cytoplasm | 4.2.1.59 | COBRAProtein576 | -
Hexadecanoyl-[acyl-carrier protein]:malonyl-CoA|C-acyltransferase(decarboxylating, oxoacyl- and enoyl-reducing)|2enoyl-acp reductase (c16:0) | NADH + H+ + trans-Dec-2-enoyl-[acp] => NAD+ + Decanoyl-[acp] | cytoplasm | 1.3.1.9 | COBRAProtein577 | -
Hexanoyl-[acyl-carrier protein]:oxoacyl- and enoyl-reducing and|thioester-hydrolysing)|enoyl-[acyl-carrier-protein] reductase (NADPH) (n-C6:0) | H+ + NADPH + trans-Dec-2-enoyl-[acp] => NADP+ + Decanoyl-[acp] | cytoplasm | 1.3.1.10 | COBRAProtein577 | -
(3R)-3-Hydroxypalmitoyl-[acyl-carrier-protein] hydro-lyase|3-hydroxyacyl-[acyl-carrier-protein] dehydratase (n-C14:0) | (3R)-3-Hydroxyoctanoyl-[acyl-carrierprotein] <=> H2O + trans-Oct-2-enoyl-[acp] | cytoplasm | 4.2.1.59 | COBRAProtein576 | -
Butyryl-[acyl-carrier protein]:malonyl-CoA|C-acyltransferase(decarboxylating, oxoacyl- and enoyl-reducing and|thioester-hydrolysing)|enoyl-[acyl-carrier-protein] reductase (NADPH) (n-C4:0) | H+ + NADPH + trans-Oct-2-enoyl-[acp] => NADP+ + octanoyl-[acyl-carrierprotein] | cytoplasm | 1.3.1.10 | COBRAProtein577 | -
(3R)-3-Hydroxypalmitoyl-[acyl-carrier-protein]:NADP+ oxidoreductase|3-oxoacyl-[acyl-carrier-protein] reductase (n-C16:0)|3oxoacyl-acp reductase (c16:0) | (3R)-3-Hydroxytetradecanoyl-[acyl-carrierprotein] <=> H2O + trans-Tetradec-2-enoyl-[acp] | cytoplasm | 4.2.1.59 | COBRAProtein576 | -
aldehyde reductase | NADH + H+ + trans-Tetradec-2-enoyl-[acp] => NAD+ + Tetradecanoyl-[acp] | cytoplasm | 1.3.1.9 | COBRAProtein577 | -
Octanoyl-[acyl-carrier protein]:malonyl-CoA|C-acyltransferase(decarboxylating, oxoacyl- and enoyl-reducing and|thioester-hydrolysing)|enoyl-[acyl-carrier-protein] reductase (NADPH) (n-C8:0) | H+ + NADPH + trans-Tetradec-2-enoyl-[acp] => NADP+ + Tetradecanoyl-[acp] | cytoplasm | 1.3.1.10 | COBRAProtein577 | -
dTDPglucose 4,6-hydro-lyase|dTDPglucose 4,6-dehydratase|dTDP-glucose 4,6-dehydratase|dtdp-glucose 4,6-dehydratase | dTDP-glucose => L-Alanine + H2O | cytoplasm | 4.2.1.46 | COBRAProtein19 | -
glycolaldehyde:NAD+ oxidoreductase|Glycolaldehyde dehydrogenase|glycolaldehyde:NAD+ oxidoreductase|GCALDDr|Glycolaldehydedehydrogenase|glycolaldehyde dehydrogenase | H+ + ATP + CoA + Hexadecanoicacid => AMP + Diphosphate + palmitoyl-CoA(n-C16:0CoA) | cytoplasm | 6.2.1.3 | COBRAProtein1104 or COBRAProtein1106 or COBRAProtein1108 or COBRAProtein1105 or COBRAProtein1107 | -
FACOAL150(anteiso)|fatty-acid--CoA ligase (anteiso-C15:0) | H+ + ATP + CoA + fa1 => AMP + Diphosphate + fa1coa | cytoplasm | 6.2.1.3 | COBRAProtein1104 or COBRAProtein1105 or COBRAProtein1107 | -
FACOAL150(ISO)|fatty-acid--CoA ligase (Iso-C15:0) | H+ + ATP + CoA + fa4 => AMP + Diphosphate + fa4coa | cytoplasm | 6.2.1.3 | COBRAProtein1104 or COBRAProtein1105 or COBRAProtein1107 | -
FACOAL160(ISO)|fatty-acid--CoA ligase (Iso-C16:0) | H+ + ATP + CoA + fa3 => AMP + Diphosphate + fa3coa | cytoplasm | 6.2.1.3 | COBRAProtein1104 or COBRAProtein1105 or COBRAProtein1107 | -
FACOAL170(anteiso)|fatty-acid--CoA ligase (anteiso-C17:0) | H+ + ATP + CoA + fa6 => AMP + Diphosphate + fa6coa | cytoplasm | 6.2.1.3 | COBRAProtein1104 or COBRAProtein1105 or COBRAProtein1107 | -
FACOAL170(ISO)|fatty-acid--CoA ligase (Iso-C17:0) | H+ + ATP + CoA + fa12 => AMP + Diphosphate + fa12coa | cytoplasm | 6.2.1.3 | COBRAProtein1104 or COBRAProtein1105 or COBRAProtein1107 | -
GGTT|geranylgeranyltranstransferase | H+ + ATP + CoA + fa11 => AMP + Diphosphate + fa11coa | cytoplasm | 6.2.1.3 | COBRAProtein1104 or COBRAProtein1105 or COBRAProtein1107 | -
(S)-2-methylbutanoyl-CoA:oxygen 2,3-oxidoreductase|acyl-CoA dehydrogenase (2-methylbutnoyl-CoA) | O2 + 2 2-Methylbutanoyl-CoA => 2 H2O + 2 FAD | cytoplasm | - | - | -
galactose mutarotase | BGAL => D-Galactose | cytoplasm | 5.1.3.3 | COBRAProtein1077 | -
TrSTAR | H+ [cytoplasm] + Starch(n) [cytoplasm] => H+_e [extracellular] + Starch_e [extracellular] | several | - | (COBRAProtein860 and COBRAProtein861 and COBRAProtein862) or (COBRAProtein863 and COBRAProtein864 and COBRAProtein865) or (COBRAProtein866 and COBRAProtein867 and COBRAProtein868) or (COBRAProtein869 and COBRAProtein870 and COBRAProtein871) or COBRAProtein859 | -
xylose isomerase | D-xylulose <=> D-Xylose | cytoplasm | 5.3.1.5 | COBRAProtein318 | -
aldehyde reductase (Xylitol) | H+ + NADPH + D-Xylose <=> NADP+ + Xylitol | cytoplasm | 1.1.1.21 | - | -
Sorbitol dehydrogenase | NAD+ + Xylitol <=> NADH + H+ + D-xylulose | cytoplasm | 1.1.1.14 | COBRAProtein325 | -
Boundary reactions, extracellular, both ways: D-Glucose_e; Calcium_e; H2O_e; O2_e; Ammonia; Potassium_e; Magnesium_e; Fe2+_e; H+_e; Orthophosphate_e; Shikimate3-phosphate_e.
Boundary reactions, extracellular, leaves the system: CO2_e; Riboflavin_e; (R)-3-Hydroxybutanoate_e; Urea.